A KEGG organism pathway
Organism: Pectobacterium atrosepticum SCRI1043 (Prokaryotes > Bacteria > Enterobacteria > Pectobacterium) (part 2 of 2)
The steps and any description are KEGG's general ones. This genome's genes are matched to them by orthology.

[Further reactions]
  L-Glutamate <=> L-Glutamyl-tRNA(Glu). tRNA(Glu) + L-Glutamate + ATP <=> L-Glutamyl-tRNA(Glu) + Diphosphate + AMP (R05578, EC 6.1.1.17). Catalysed by glutamyl-tRNA synthetase: gltX (ECA3291).
  L-Glutamyl-tRNA(Glu) <=> (S)-4-Amino-5-oxopentanoate. L-Glutamyl-tRNA(Glu) + NADPH + H+ <=> (S)-4-Amino-5-oxopentanoate + tRNA(Glu) + NADP+ (R04109, EC 1.2.1.70). Catalysed by glutamyl-tRNA reductase: hemA (ECA2189).
  (S)-4-Amino-5-oxopentanoate <=> 5-Aminolevulinate. 5-Aminolevulinate <=> (S)-4-Amino-5-oxopentanoate (R02272, EC 5.4.3.8). Catalysed by glutamate-1-semialdehyde 2,1-aminomutase: hemL (ECA3307).
  5-Aminolevulinate <=> Porphobilinogen. 2 5-Aminolevulinate <=> Porphobilinogen + 2 H2O (R00036, EC 4.2.1.24). Catalysed by porphobilinogen synthase: hemB (ECA0203).
  Porphobilinogen <=> Hydroxymethylbilane. 4 Porphobilinogen + H2O <=> Hydroxymethylbilane + 4 Ammonia (R00084, EC 2.5.1.61). Catalysed by hydroxymethylbilane synthase: hemC (ECA4188).
  Hydroxymethylbilane <=> Uroporphyrinogen III. Hydroxymethylbilane <=> Uroporphyrinogen III + H2O (R03165, EC 4.2.1.75). Catalysed by uroporphyrinogen-III synthase: hemD (ECA4189).
  Uroporphyrinogen III <=> Precorrin 2. 2 S-Adenosyl-L-methionine + Uroporphyrinogen III <=> 2 S-Adenosyl-L-homocysteine + Precorrin 2 (R03194, EC 2.1.1.107). Catalysed by uroporphyrin-III C-methyltransferase / precorrin-2 dehydrogenase / sirohydrochlorin ferrochelatase: cysG1 (ECA3544), cysG2 (ECA4081); uroporphyrin-III C-methyltransferase: nirE (ECA2989); uroporphyrin-III C-methyltransferase: hemX (ECA4190).
  Precorrin 2 <=> Sirohydrochlorin. Precorrin 2 + NAD+ <=> Sirohydrochlorin + NADH + H+ (R03947, EC 1.3.1.76). Catalysed by uroporphyrin-III C-methyltransferase / precorrin-2 dehydrogenase / sirohydrochlorin ferrochelatase: cysG1, cysG2.
  Isocitrate <=> Glyoxylate. Isocitrate <=> Succinate + Glyoxylate (R00479, EC 4.1.3.1). Catalysed by isocitrate/methylisocitrate lyase: aceA.
  3-Phospho-D-glycerate <=> 3-Phosphonooxypyruvate. 3-Phospho-D-glycerate + NAD+ <=> 3-Phosphonooxypyruvate + NADH + H+ (R01513, EC 1.1.1.95). Catalysed by D-3-phosphoglycerate dehydrogenase / 2-oxoglutarate reductase: serA (ECA3905).
  Glycerone phosphate <=> Methylglyoxal. Glycerone phosphate <=> Methylglyoxal + Orthophosphate (R01016, EC 4.2.3.3). Catalysed by methylglyoxal synthase: mgsA (ECA1757).
  D-Ribose 5-phosphate <=> 5-Phospho-alpha-D-ribose 1-diphosphate. ATP + D-Ribose 5-phosphate <=> AMP + 5-Phospho-alpha-D-ribose 1-diphosphate (R01049, EC 2.7.6.1). Catalysed by ribose-phosphate pyrophosphokinase: prs (ECA2186).
  D-Lysine <=> 6-Amino-2-oxohexanoate. D-Lysine + 2-Oxo acid <=> 6-Amino-2-oxohexanoate + D-Amino acid (R02851, EC 2.6.1.21). Catalysed by D-alanine transaminase: dat (ECA3117).
  L-Serine <=> O-Acetyl-L-serine. L-Serine + Acetyl-CoA <=> O-Acetyl-L-serine + CoA (R00586, EC 2.3.1.30). Catalysed by serine O-acetyltransferase: cysE (ECA0174).
  Hydrogen sulfide + O-Acetyl-L-serine <=> Acetate + L-Cysteine. O-Acetyl-L-serine + Hydrogen sulfide <=> L-Cysteine + Acetate (R00897, EC 2.5.1.47). Catalysed by cysteine synthase: cysK (ECA0894), ECA1156.
  L-Serine <=> 5,10-Methylenetetrahydromethanopterin. L-Serine + 5,6,7,8-Tetrahydromethanopterin <=> 5,10-Methylenetetrahydromethanopterin + Glycine + H2O (R09099, EC 2.1.2.1). Catalysed by glycine hydroxymethyltransferase: glyA, ECA4046.
  2-Phospho-D-glycerate <=> 3-Phospho-D-glycerate (R01518, EC 5.4.2.11). Catalysed by 2,3-bisphosphoglycerate-dependent phosphoglycerate mutase: gpmA (ECA1382); 2,3-bisphosphoglycerate-dependent phosphoglycerate mutase: gpmB (ECA3897).
  alpha-D-Glucose 6-phosphate <=> beta-D-Fructose 6-phosphate (R02740, EC 5.3.1.9). Catalysed by glucose-6-phosphate isomerase: pgi.
  4-Hydroxybenzoate <=> Phenol. 4-Hydroxybenzoate <=> Phenol + CO2 (R01238, EC 4.1.1.61). Catalysed by vanillate/4-hydroxybenzoate decarboxylase subunit C: ECA1070; flavin prenyltransferase: ubiX (ECA3051); vanillate/4-hydroxybenzoate decarboxylase subunit D: ECA1071.
  S-(Hydroxymethyl)glutathione <=> S-Formylglutathione. S-(Hydroxymethyl)glutathione + NAD+ <=> S-Formylglutathione + NADH + H+ (R06983, EC 1.1.1.284). Catalysed by S-(hydroxymethyl)glutathione dehydrogenase / alcohol dehydrogenase: adhC (ECA2714).
  S-Formylglutathione <=> Formate. S-Formylglutathione + H2O <=> Formate + Glutathione (R00527, EC 3.1.2.12). Catalysed by S-formylglutathione hydrolase: ECA2715.
  D-Gluconic acid <=> 6-Phospho-D-gluconate. ATP + D-Gluconic acid <=> ADP + 6-Phospho-D-gluconate (R01737, EC 2.7.1.12). Catalysed by gluconokinase: gntV (ECA1839).
  D-Gluconic acid <=> 2-Keto-D-gluconic acid. D-Gluconic acid + NADP+ <=> 2-Keto-D-gluconic acid + NADPH + H+ (R01739, EC 1.1.1.215). Catalysed by glyoxylate/hydroxypyruvate/2-ketogluconate reductase: tkrA.
  2-Dehydro-3-deoxy-D-gluconate <=> (4S)-4,6-Dihydroxy-2,5-dioxohexanoate. 2-Dehydro-3-deoxy-D-gluconate + NAD+ <=> (4S)-4,6-Dihydroxy-2,5-dioxohexanoate + NADH + H+ (R01542, EC 1.1.1.127). Catalysed by 2-dehydro-3-deoxy-D-gluconate 5-dehydrogenase: kduD (ECA2401).
  L-Aspartate 4-semialdehyde <=> (2S,4S)-4-Hydroxy-2,3,4,5-tetrahydrodipicolinate. L-Aspartate 4-semialdehyde + Pyruvate <=> (2S,4S)-4-Hydroxy-2,3,4,5-tetrahydrodipicolinate + H2O (R10147, EC 4.3.3.7). Catalysed by 4-hydroxy-tetrahydrodipicolinate synthase: ECA1002, dapA (ECA1262), ECA3763, ECA4425.
  L-2,4-Diaminobutanoate <=> 1,3-Diaminopropane. L-2,4-Diaminobutanoate <=> 1,3-Diaminopropane + CO2 (R07650, EC 4.1.1.86). Catalysed by L-2,4-diaminobutyrate decarboxylase: ddc (ECA2244).
  3-Hydroxypimeloyl-CoA <=> 3-Oxopimeloyl-CoA. 3-Hydroxypimeloyl-CoA + NAD+ <=> 3-Oxopimeloyl-CoA + NADH + H+ (R05305, EC 1.1.1.35). Catalysed by 3-hydroxyacyl-CoA dehydrogenase / enoyl-CoA hydratase / 3-hydroxybutyryl-CoA epimerase: ECA3078; 3-hydroxyacyl-CoA dehydrogenase / enoyl-CoA hydratase / 3-hydroxybutyryl-CoA epimerase / enoyl-CoA isomerase: fadB.
  3-Oxopimeloyl-CoA <=> Glutaryl-CoA. 3-Oxopimeloyl-CoA + CoA <=> Glutaryl-CoA + Acetyl-CoA (R05586, EC 2.3.1.16). Catalysed by acetyl-CoA acyltransferase: fadA, ECA3079.
  Ammonia <=> L-Glutamine. ATP + L-Glutamate + Ammonia <=> ADP + Orthophosphate + L-Glutamine (R00253, EC 6.3.1.2). Catalysed by glutamine synthetase: glnA (ECA0029).
  Allantoate <=> (S)-Ureidoglycine. Allantoate + H2O <=> (S)-Ureidoglycine + Ammonia + CO2 (R02423, EC 3.5.3.9). Catalysed by allantoate deiminase: amaB (ECA3490).
  3'-Phosphoadenylyl sulfate <=> Adenylyl sulfate. 3'-Phosphoadenylyl sulfate + H2O <=> Adenylyl sulfate + Orthophosphate (R00508, EC 3.1.3.7). Catalysed by 3'(2'), 5'-bisphosphate nucleotidase: cysQ (ECA3601).
  O-Succinyl-L-homoserine + Hydrogen sulfide <=> L-Homocysteine + Succinate (R01288, EC 2.5.1.48). Catalysed by cystathionine gamma-synthase: metB (ECA4252).
  Nitrogen <=> Ammonia. 16 ATP + Nitrogen + 8 Reduced ferredoxin + 8 H+ + 16 H2O <=> 16 Orthophosphate + 16 ADP + 8 Oxidized ferredoxin + 2 Ammonia + Hydrogen (R05185, EC 1.18.6.1). Catalysed by nitrogenase molybdenum-iron protein alpha chain: nifD; nitrogenase iron protein NifH: nifH; nitrogenase molybdenum-iron protein beta chain: nifK.
  Thiosulfate <=> Sulfite. Thiosulfate + Cyanide ion <=> Sulfite + Thiocyanate (R01931, EC 2.8.1.1). Catalysed by thiosulfate/3-mercaptopyruvate sulfurtransferase: sseA (ECA3227); thiosulfate sulfurtransferase: glpE (ECA4139).
  D-Glucose 1-phosphate <=> UDP-glucose. UTP + D-Glucose 1-phosphate <=> Diphosphate + UDP-glucose (R00289, EC 2.7.7.9). Catalysed by UTP--glucose-1-phosphate uridylyltransferase: galF (ECA1443), galU (ECA2329).
  UDP-glucose <=> UDP-glucuronate. UDP-glucose + H2O + 2 NAD+ <=> UDP-glucuronate + 2 NADH + 2 H+ (R00286, EC 1.1.1.22). Catalysed by UDPglucose 6-dehydrogenase: ugd (ECA3147).
  O-Phospho-L-serine <=> L-Serine. O-Phospho-L-serine + H2O <=> L-Serine + Orthophosphate (R00582, EC 3.1.3.3). Catalysed by phosphoserine phosphatase: serB (ECA0465).
  (R)-Lactate <=> Pyruvate. (R)-Lactate + NAD+ <=> Pyruvate + NADH + H+ (R00704, EC 1.1.1.28). Catalysed by D-lactate dehydrogenase (quinone): dld (ECA3181); D-lactate dehydrogenase: ldhA (ECA2000).
  Ethanol <=> Acetaldehyde. Ethanol + NADP+ <=> Acetaldehyde + NADPH + H+ (R00746, EC 1.1.1.2). Catalysed by alcohol/geraniol dehydrogenase (NADP+): ECA3198; alcohol dehydrogenase (NADP+): ECA3950.
  Ethanol <=> Acetaldehyde. Ethanol + NAD+ <=> Acetaldehyde + NADH + H+ (R00754, EC 1.1.1.1). Catalysed by S-(hydroxymethyl)glutathione dehydrogenase / alcohol dehydrogenase: adhC; acetaldehyde dehydrogenase / alcohol dehydrogenase: adhE.
  D-Fructose 1-phosphate <=> Glycerone phosphate. D-Fructose 1-phosphate <=> Glycerone phosphate + D-Glyceraldehyde (R02568, EC 4.1.2.13). Catalysed by fructose-bisphosphate aldolase, class II: ECA0338, ECA0339, fbaA.
  D-Glucose 1-phosphate <=> alpha-D-Glucose. D-Glucose 1-phosphate + H2O <=> alpha-D-Glucose + Orthophosphate (R00947, EC 3.1.3.10). Catalysed by glucose-1-phosphatase: ECA0031.
  alpha-D-Glucose <=> beta-D-Glucose (R01602, EC 5.1.3.3). Catalysed by aldose 1-epimerase: galM (ECA1388).
  beta-D-Glucose <=> beta-D-Glucose 6-phosphate. ATP + beta-D-Glucose <=> ADP + beta-D-Glucose 6-phosphate (R01600, EC 2.7.1.2). Catalysed by glucokinase: glk (ECA1401).
  alpha-D-Glucose <=> alpha-D-Glucose 6-phosphate. ATP + alpha-D-Glucose <=> ADP + alpha-D-Glucose 6-phosphate (R01786, EC 2.7.1.2). Catalysed by glucokinase: glk.
  D-Glucose 1-phosphate <=> alpha-D-Glucose 6-phosphate (R00959, EC 5.4.2.2). Catalysed by phosphoglucomutase: pgm (ECA1336).
  Butanal <=> Butanoyl-CoA. Butanal + CoA + NAD+ <=> Butanoyl-CoA + NADH + H+ (R01172, EC 1.2.1.10). Catalysed by acetaldehyde dehydrogenase / alcohol dehydrogenase: adhE; acetaldehyde dehydrogenase: nahO.
  myo-Inositol <=> 2,4,6/3,5-Pentahydroxycyclohexanone. myo-Inositol + NAD+ <=> 2,4,6/3,5-Pentahydroxycyclohexanone + NADH + H+ (R01183, EC 1.1.1.18). Catalysed by myo-inositol 2-dehydrogenase / D-chiro-inositol 1-dehydrogenase: idhA (ECA1458).
  2,4,6/3,5-Pentahydroxycyclohexanone <=> 3D-3,5/4-Trihydroxycyclohexane-1,2-dione. 2,4,6/3,5-Pentahydroxycyclohexanone <=> 3D-3,5/4-Trihydroxycyclohexane-1,2-dione + H2O (R02782, EC 4.2.1.44). Catalysed by inosose dehydratase: mocC (ECA1464).
  3D-3,5/4-Trihydroxycyclohexane-1,2-dione <=> 5-Deoxy-D-glucuronate. 3D-3,5/4-Trihydroxycyclohexane-1,2-dione + H2O <=> 5-Deoxy-D-glucuronate (R08603, EC 3.7.1.22). Catalysed by 3D-(3,5/4)-trihydroxycyclohexane-1,2-dione acylhydrolase (decyclizing): ECA1457.
  5-Deoxy-D-glucuronate <=> 2-Deoxy-5-keto-D-gluconic acid (R08503, EC 5.3.1.30). Catalysed by 5-deoxy-glucuronate isomerase: ECA1465.
  2-Deoxy-5-keto-D-gluconic acid <=> 2-Deoxy-5-keto-D-gluconic acid 6-phosphate. 2-Deoxy-5-keto-D-gluconic acid + ATP <=> 2-Deoxy-5-keto-D-gluconic acid 6-phosphate + ADP (R05661, EC 2.7.1.92). Catalysed by 5-dehydro-2-deoxygluconokinase: ECA1463.
  Benzoyl phosphate <=> Benzoate. Benzoyl phosphate + H2O <=> Benzoate + Orthophosphate (R01421, EC 3.6.1.7). Catalysed by acylphosphatase: ECA1761.
  D-Glucuronate <=> D-Fructuronate (R01482, EC 5.3.1.12). Catalysed by glucuronate isomerase: uxaC.
  Pyridoxamine <=> Pyridoxal. Pyridoxamine + H2O + Oxygen <=> Pyridoxal + Ammonia + Hydrogen peroxide (R01710, EC 1.4.3.5). Catalysed by pyridoxamine 5'-phosphate oxidase: pdxH (ECA1935).
  Pyridoxine <=> Pyridoxal. Pyridoxine + Oxygen <=> Pyridoxal + Hydrogen peroxide (R01711, EC 1.4.3.5). Catalysed by pyridoxamine 5'-phosphate oxidase: pdxH.
  L-Homoserine <=> O-Phospho-L-homoserine. ATP + L-Homoserine <=> ADP + O-Phospho-L-homoserine (R01771, EC 2.7.1.39). Catalysed by homoserine kinase: thrB (ECA3890).
  O-Phospho-L-homoserine <=> L-Threonine. O-Phospho-L-homoserine + H2O <=> L-Threonine + Orthophosphate (R01466, EC 4.2.3.1). Catalysed by threonine synthase: thrC (ECA3889).
  L-Homoserine <=> L-Aspartate 4-semialdehyde. L-Homoserine + NAD+ <=> L-Aspartate 4-semialdehyde + NADH + H+ (R01773, EC 1.1.1.3). Catalysed by bifunctional aspartokinase / homoserine dehydrogenase 1: thrA; bifunctional aspartokinase / homoserine dehydrogenase 2: metL.
  L-Homoserine <=> L-Aspartate 4-semialdehyde. L-Homoserine + NADP+ <=> L-Aspartate 4-semialdehyde + NADPH + H+ (R01775, EC 1.1.1.3). Catalysed by bifunctional aspartokinase / homoserine dehydrogenase 1: thrA; bifunctional aspartokinase / homoserine dehydrogenase 2: metL.
  L-Homoserine <=> O-Succinyl-L-homoserine. Succinyl-CoA + L-Homoserine <=> CoA + O-Succinyl-L-homoserine (R01777, EC 2.3.1.46). Catalysed by homoserine O-acetyltransferase/O-succinyltransferase: ECA0389; homoserine O-succinyltransferase/O-acetyltransferase: metA (ECA3992).
  Pectin <=> Pectate. Pectin + n H2O <=> n Methanol + Pectate (R02362, EC 3.1.1.11). Catalysed by pectinesterase: pmeB (ECA0107), pemA (ECA3253).
  Pectate <=> Digalacturonate. Pectate + H2O <=> Digalacturonate + Pectate (R02360, EC 3.2.1.15). Catalysed by polygalacturonase: pehA (ECA1095).
  Pectate <=> 4-(4-Deoxy-alpha-D-gluc-4-enuronosyl)-D-galacturonate. Pectate <=> 4-(4-Deoxy-alpha-D-gluc-4-enuronosyl)-D-galacturonate + Pectate (R02361, EC 4.2.2.2, 4.2.2.9). Catalysed by pectate lyase: ECA2135, ECA3112, pelA (ECA4067), pelB (ECA4068), pelC (ECA4069); pectate disaccharide-lyase: pelW (ECA2402); pectate disaccharide-lyase: pelX (ECA4510).
  4-(4-Deoxy-alpha-D-gluc-4-enuronosyl)-D-galacturonate <=> 5-Dehydro-4-deoxy-D-glucuronate. 4-(4-Deoxy-alpha-D-gluc-4-enuronosyl)-D-galacturonate <=> 2 5-Dehydro-4-deoxy-D-glucuronate (R04382, EC 4.2.2.6). Catalysed by oligogalacturonide lyase: ogl (ECA2426).
  L-Rhamnose <=> L-Rhamnulose (R02437, EC 5.3.1.14). Catalysed by L-rhamnose isomerase: rhaA (ECA0439).
  L-Rhamnulose <=> L-Rhamnulose 1-phosphate. ATP + L-Rhamnulose <=> ADP + L-Rhamnulose 1-phosphate (R03014, EC 2.7.1.5). Catalysed by rhamnulokinase: rhaB (ECA0440).
  L-Rhamnulose 1-phosphate <=> (S)-Lactaldehyde + Glycerone phosphate. L-Rhamnulose 1-phosphate <=> Glycerone phosphate + (S)-Lactaldehyde (R02263, EC 4.1.2.19). Catalysed by rhamnulose-1-phosphate aldolase: rhaD (ECA0438).
  (S)-Lactaldehyde <=> (S)-Lactate. (S)-Lactaldehyde + NAD+ + H2O <=> (S)-Lactate + NADH + H+ (R01446, EC 1.2.1.22). Catalysed by lactaldehyde dehydrogenase / glycolaldehyde dehydrogenase: aldA.
  D-Mannonate <=> D-Fructuronate. D-Mannonate + NAD+ <=> D-Fructuronate + NADH + H+ (R02454, EC 1.1.1.57). Catalysed by fructuronate reductase: uxuB (ECA0819), ECA0920.
  (4R,7R)-4-Isopropenyl-7-methyl-2-oxo-oxepanone <=> (3R)-6-Hydroxy-3-isopropenyl-heptanoate. (4R,7R)-4-Isopropenyl-7-methyl-2-oxo-oxepanone + H2O <=> (3R)-6-Hydroxy-3-isopropenyl-heptanoate (R06390, EC 3.1.1.83). Catalysed by epsilon-lactone hydrolase: ECA1592.
  epsilon-Caprolactone <=> 6-Hydroxyhexanoic acid. epsilon-Caprolactone + H2O <=> 6-Hydroxyhexanoic acid (R03751, EC 3.1.1.83). Catalysed by epsilon-lactone hydrolase: ECA1592.
  N-Succinyl-LL-2,6-diaminoheptanedioate <=> LL-2,6-Diaminoheptanedioate. N-Succinyl-LL-2,6-diaminoheptanedioate + H2O <=> Succinate + LL-2,6-Diaminoheptanedioate (R02734, EC 3.5.1.18). Catalysed by succinyl-diaminopimelate desuccinylase: dapE (ECA1291).
  LL-2,6-Diaminoheptanedioate <=> meso-2,6-Diaminoheptanedioate (R02735, EC 5.1.1.7). Catalysed by diaminopimelate epimerase: dapF (ECA4183).
  meso-2,6-Diaminoheptanedioate <=> L-Lysine. meso-2,6-Diaminoheptanedioate <=> L-Lysine + CO2 (R00451, EC 4.1.1.20). Catalysed by diaminopimelate decarboxylase: lysA (ECA3652), ECA4114.
  Oxamate + Carbamoyl phosphate <=> Oxalureate. Carbamoyl phosphate + Oxamate <=> Orthophosphate + Oxalureate (R02937, EC 2.1.3.5). Catalysed by oxamate carbamoyltransferase: ECA3499.
  D-Fructose <=> D-Fructose 1-phosphate. Protein N(pi)-phospho-L-histidine + D-Fructose <=> Protein histidine + D-Fructose 1-phosphate (R03232, EC 2.7.1.202). Catalysed by fructose PTS system EIIA component: ECA0342; fructose PTS system EIIB component: ECA0341; fructose PTS system EIIBC or EIIC component: ECA0340, fruA (ECA2727).
  2-Carboxy-2,5-dihydro-5-oxofuran-2-acetate <=> 3-Carboxy-cis,cis-muconate (R03307, EC 5.5.1.2). Catalysed by 3-carboxy-cis,cis-muconate cycloisomerase: pcaB (ECA2842).
  D-Allose 6-phosphate <=> D-Allulose 6-phosphate (R09030, EC 5.3.1.6). Catalysed by ribose 5-phosphate isomerase B: rpiB.
  Geraniol <=> Geranial. Geraniol + NADP+ <=> Geranial + NADPH + H+ (R03581, EC 1.1.1.183). Catalysed by alcohol/geraniol dehydrogenase (NADP+): ECA3198.
  7-Methyl-3-oxo-6-octenoyl-CoA <=> 5-Methylhex-4-enoyl-CoA + Acetyl-CoA. 7-Methyl-3-oxo-6-octenoyl-CoA + CoA <=> 5-Methylhex-4-enoyl-CoA + Acetyl-CoA (R08091, EC 2.3.1.16). Catalysed by acetyl-CoA acyltransferase: fadA, ECA3079.
  (2E)-5-Methylhexa-2,4-dienoyl-CoA <=> 3-Hydroxy-5-methylhex-4-enoyl-CoA. (2E)-5-Methylhexa-2,4-dienoyl-CoA + H2O <=> 3-Hydroxy-5-methylhex-4-enoyl-CoA (R08093, EC 4.2.1.17). Catalysed by 3-hydroxyacyl-CoA dehydrogenase / enoyl-CoA hydratase / 3-hydroxybutyryl-CoA epimerase: ECA3078; 3-hydroxyacyl-CoA dehydrogenase / enoyl-CoA hydratase / 3-hydroxybutyryl-CoA epimerase / enoyl-CoA isomerase: fadB.
  3-Hydroxy-5-methylhex-4-enoyl-CoA <=> 5-Methyl-3-oxo-4-hexenoyl-CoA. 3-Hydroxy-5-methylhex-4-enoyl-CoA + NAD+ <=> 5-Methyl-3-oxo-4-hexenoyl-CoA + NADH + H+ (R08094, EC 1.1.1.35). Catalysed by 3-hydroxyacyl-CoA dehydrogenase / enoyl-CoA hydratase / 3-hydroxybutyryl-CoA epimerase: ECA3078; 3-hydroxyacyl-CoA dehydrogenase / enoyl-CoA hydratase / 3-hydroxybutyryl-CoA epimerase / enoyl-CoA isomerase: fadB.
  5-Methyl-3-oxo-4-hexenoyl-CoA <=> 3-Methylcrotonyl-CoA. 5-Methyl-3-oxo-4-hexenoyl-CoA + CoA <=> 3-Methylcrotonyl-CoA + Acetyl-CoA (R08095, EC 2.3.1.16). Catalysed by acetyl-CoA acyltransferase: fadA, ECA3079.
  O-Phospho-L-serine <=> 3-Phosphonooxypyruvate. O-Phospho-L-serine + 2-Oxoglutarate <=> 3-Phosphonooxypyruvate + L-Glutamate (R04173, EC 2.6.1.52). Catalysed by phosphoserine aminotransferase: serC (ECA2594).
  2,3,4,5-Tetrahydrodipicolinate <=> (2S,4S)-4-Hydroxy-2,3,4,5-tetrahydrodipicolinate. 2,3,4,5-Tetrahydrodipicolinate + NAD+ + H2O <=> (2S,4S)-4-Hydroxy-2,3,4,5-tetrahydrodipicolinate + NADH + H+ (R04198, EC 1.17.1.8). Catalysed by 4-hydroxy-tetrahydrodipicolinate reductase: ECA3872.
  2,3,4,5-Tetrahydrodipicolinate <=> (2S,4S)-4-Hydroxy-2,3,4,5-tetrahydrodipicolinate. 2,3,4,5-Tetrahydrodipicolinate + NADP+ + H2O <=> (2S,4S)-4-Hydroxy-2,3,4,5-tetrahydrodipicolinate + NADPH + H+ (R04199, EC 1.17.1.8). Catalysed by 4-hydroxy-tetrahydrodipicolinate reductase: ECA3872.
  Protoanemonin <=> cis-Acetylacrylate. Protoanemonin + H2O <=> cis-Acetylacrylate (R05510, EC 3.1.1.45). Catalysed by carboxymethylenebutenolidase: ECA0184.
  2,3,4,5-Tetrahydrodipicolinate <=> N-Succinyl-2-L-amino-6-oxoheptanedioate. Succinyl-CoA + 2,3,4,5-Tetrahydrodipicolinate + H2O <=> CoA + N-Succinyl-2-L-amino-6-oxoheptanedioate (R04365, EC 2.3.1.117). Catalysed by 2,3,4,5-tetrahydropyridine-2,6-dicarboxylate N-succinyltransferase: dapD (ECA1028).
  N-Succinyl-LL-2,6-diaminoheptanedioate <=> N-Succinyl-2-L-amino-6-oxoheptanedioate. N-Succinyl-LL-2,6-diaminoheptanedioate + 2-Oxoglutarate <=> N-Succinyl-2-L-amino-6-oxoheptanedioate + L-Glutamate (R04475, EC 2.6.1.17). Catalysed by acetylornithine/N-succinyldiaminopimelate aminotransferase: argD (ECA4065).
  cis-4-Carboxymethylenebut-2-en-4-olide <=> 2-Maleylacetate. cis-4-Carboxymethylenebut-2-en-4-olide + H2O <=> 2-Maleylacetate (R03893, EC 3.1.1.45). Catalysed by carboxymethylenebutenolidase: ECA0184.
  Chloroacetic acid <=> Glycolate. Chloroacetic acid + H2O <=> Glycolate + Hydrochloric acid (R05287, EC 3.8.1.2). Catalysed by 2-haloacid dehalogenase: ECA3957.
  trans-3-Chloro-2-propene-1-ol <=> trans-3-Chloroallyl aldehyde. trans-3-Chloro-2-propene-1-ol + NAD+ <=> trans-3-Chloroallyl aldehyde + NADH + H+ (R05233, EC 1.1.1.1). Catalysed by S-(hydroxymethyl)glutathione dehydrogenase / alcohol dehydrogenase: adhC; acetaldehyde dehydrogenase / alcohol dehydrogenase: adhE.
  cis-3-Chloro-2-propene-1-ol <=> cis-3-Chloroallyl aldehyde. cis-3-Chloro-2-propene-1-ol + NAD+ <=> cis-3-Chloroallyl aldehyde + NADH + H+ (R05234, EC 1.1.1.1). Catalysed by S-(hydroxymethyl)glutathione dehydrogenase / alcohol dehydrogenase: adhC; acetaldehyde dehydrogenase / alcohol dehydrogenase: adhE.
  Benzoylacetyl-CoA <=> Benzoyl-CoA. Benzoylacetyl-CoA + CoA <=> Benzoyl-CoA + Acetyl-CoA (R05506, EC 2.3.1.16). Catalysed by acetyl-CoA acyltransferase: fadA, ECA3079.
  cis-2-Chloro-4-carboxymethylenebut-2-en-1,4-olide <=> 2-Chloromaleylacetate. cis-2-Chloro-4-carboxymethylenebut-2-en-1,4-olide + H2O <=> 2-Chloromaleylacetate (R05511, EC 3.1.1.45). Catalysed by carboxymethylenebutenolidase: ECA0184.
  trans-4-Carboxymethylenebut-2-en-4-olide <=> 2-Maleylacetate. trans-4-Carboxymethylenebut-2-en-4-olide + H2O <=> 2-Maleylacetate (R06838, EC 3.1.1.45). Catalysed by carboxymethylenebutenolidase: ECA0184.
  Urea-1-carboxylate <=> CO2. Urea-1-carboxylate + H2O <=> 2 CO2 + 2 Ammonia (R00005, EC 3.5.1.54). Catalysed by allophanate hydrolase: ECA2141.
  D-Mannonate <=> 2-Dehydro-3-deoxy-D-gluconate. D-Mannonate <=> 2-Dehydro-3-deoxy-D-gluconate + H2O (R05606, EC 4.2.1.8). Catalysed by mannonate dehydratase: uxuA (ECA1093); mannonate dehydratase: ECA0189, rspA (ECA0917).
  (4S,7R)-4-Isopropenyl-7-methyl-2-oxo-oxepanone <=> (3S)-6-Hydroxy-3-isopropenyl-heptanoate. (4S,7R)-4-Isopropenyl-7-methyl-2-oxo-oxepanone + H2O <=> (3S)-6-Hydroxy-3-isopropenyl-heptanoate (R06392, EC 3.1.1.83). Catalysed by epsilon-lactone hydrolase: ECA1592.
  Limonene-1,2-epoxide <=> Limonene-1,2-diol. Limonene-1,2-epoxide + H2O <=> Limonene-1,2-diol (R05784, EC 3.3.2.8). Catalysed by limonene-1,2-epoxide hydrolase: ECA1588.
  2,5-Dichloro-carboxymethylenebut-2-en-4-olide <=> 2,5-Dichloro-4-oxohex-2-enedioate. 2,5-Dichloro-carboxymethylenebut-2-en-4-olide + H2O <=> 2,5-Dichloro-4-oxohex-2-enedioate (R06835, EC 3.1.1.45). Catalysed by carboxymethylenebutenolidase: ECA0184.
  1-Hydroxymethylnaphthalene <=> 1-Naphthaldehyde. 1-Hydroxymethylnaphthalene + NAD+ <=> 1-Naphthaldehyde + NADH + H+ (R06917, EC 1.1.1.1). Catalysed by S-(hydroxymethyl)glutathione dehydrogenase / alcohol dehydrogenase: adhC; acetaldehyde dehydrogenase / alcohol dehydrogenase: adhE.
  (2-Naphthyl)methanol <=> 2-Naphthaldehyde. (2-Naphthyl)methanol + NAD+ <=> 2-Naphthaldehyde + NADH + H+ (R06927, EC 1.1.1.1). Catalysed by S-(hydroxymethyl)glutathione dehydrogenase / alcohol dehydrogenase: adhC; acetaldehyde dehydrogenase / alcohol dehydrogenase: adhE.
  3-Hydroxy-5-oxohexanoate <=> 3-Hydroxy-5-oxohexanoyl-CoA. 3-Hydroxy-5-oxohexanoate + Acetyl-CoA <=> 3-Hydroxy-5-oxohexanoyl-CoA + Acetate (R07832, EC 2.8.3.8). Catalysed by acetate CoA/acetoacetate CoA-transferase alpha subunit: atoD (ECA1284); acetate CoA/acetoacetate CoA-transferase beta subunit: atoA (ECA1283).
  Trinitrotoluene <=> 4-Hydroxylamino-2,6-dinitrotoluene. Trinitrotoluene + 2 NADPH + 2 H+ <=> 4-Hydroxylamino-2,6-dinitrotoluene + 2 NADP+ + H2O (R08014, EC 1.-.-.-). Catalysed by nitroreductase: nfsA (ECA2680).
  2,4-Diamino-6-nitrotoluene <=> 2,4-Diamino-6-hydroxylaminotoluene (R08034, EC 1.12.99.6). Catalysed by hydrogenase large subunit: hybC (ECA1228); hydrogenase small subunit: hybO (ECA1225).
  Trinitrotoluene <=> 4-Hydroxylamino-2,6-dinitrotoluene. Trinitrotoluene + 2 NADH + 2 H+ <=> 4-Hydroxylamino-2,6-dinitrotoluene + 2 NAD+ + H2O (R08017, EC 1.-.-.-). Catalysed by nitroreductase: nfsA.
  Trinitrotoluene <=> 2-Hydroxylamino-4,6-dinitrotoluene. Trinitrotoluene + 2 NADH + 2 H+ <=> 2-Hydroxylamino-4,6-dinitrotoluene + 2 NAD+ + H2O (R08042, EC 1.-.-.-). Catalysed by nitroreductase: nfsA.
  Nerol <=> cis-Citral. Nerol + NADP+ <=> cis-Citral + NADPH + H+ (R08083, EC 1.1.1.183). Catalysed by alcohol/geraniol dehydrogenase (NADP+): ECA3198.
  5-Fluoromuconolactone <=> 2-Maleylacetate. 5-Fluoromuconolactone + H2O <=> 2-Maleylacetate + Hydrofluoric acid (R08120, EC 3.1.1.45). Catalysed by carboxymethylenebutenolidase: ECA0184.
  4-Fluoromuconolactone <=> 2-Maleylacetate. 4-Fluoromuconolactone + H2O <=> 2-Maleylacetate + Hydrofluoric acid (R08121, EC 3.1.1.45). Catalysed by carboxymethylenebutenolidase: ECA0184.
  L-Fucose <=> L-Fucono-1,5-lactone. L-Fucose + NAD+ <=> L-Fucono-1,5-lactone + NADH + H+ (R08926, EC 1.1.1.122). Catalysed by D-threo-aldose 1-dehydrogenase: ECA0250.
  2,3,5-Trichlorodienelactone <=> 2,3,5-Trichloromaleylacetate. 2,3,5-Trichlorodienelactone + H2O <=> 2,3,5-Trichloromaleylacetate (R09136, EC 3.1.1.45). Catalysed by carboxymethylenebutenolidase: ECA0184.
  3-Chloro-2-methyldienelactone <=> 3-Chloro-2-methylmaleylacetate. 3-Chloro-2-methyldienelactone + H2O <=> 3-Chloro-2-methylmaleylacetate (R09220, EC 3.1.1.45). Catalysed by carboxymethylenebutenolidase: ECA0184.
  2-Chloro-5-methyl-cis-dienelactone <=> 2-Chloro-5-methylmaleylacetate. 2-Chloro-5-methyl-cis-dienelactone + H2O <=> 2-Chloro-5-methylmaleylacetate (R09222, EC 3.1.1.45). Catalysed by carboxymethylenebutenolidase: ECA0184.
  (4S)-Limonene-1,2-epoxide <=> (1R,2R,4S)-Limonene-1,2-diol. (4S)-Limonene-1,2-epoxide + H2O <=> (1R,2R,4S)-Limonene-1,2-diol (R09387, EC 3.3.2.8). Catalysed by limonene-1,2-epoxide hydrolase: ECA1588.
  1D-chiro-Inositol <=> 1-Keto-D-chiro-inositol. 1D-chiro-Inositol + NAD+ <=> 1-Keto-D-chiro-inositol + NADH + H+ (R09951, EC 1.1.1.369). Catalysed by myo-inositol 2-dehydrogenase / D-chiro-inositol 1-dehydrogenase: idhA.
  Methanesulfonic acid <=> Sulfite. Methanesulfonic acid + Reduced FMN + Oxygen <=> FMN + Sulfite + H2O + Formaldehyde (R10206, EC 1.14.14.34, 1.14.14.5). Catalysed by alkanesulfonate monooxygenase: ssuD (ECA4411).
  Oxamate <=> Ammonia + Oxalate. Oxamate + H2O <=> Oxalate + Ammonia (R11617, EC 3.5.1.126). Catalysed by oxamate amidohydrolase: ECA3497.
  3,24-Dioxocholest-4-en-26-oyl-CoA <=> 3-Oxochol-4-en-24-oyl-CoA. 3,24-Dioxocholest-4-en-26-oyl-CoA + CoA <=> 3-Oxochol-4-en-24-oyl-CoA + Propanoyl-CoA (R13467, EC 2.3.1.16). Catalysed by acetyl-CoA acyltransferase: fadA, ECA3079.
  3,22-Dioxochol-4-en-24-oyl-CoA <=> 3-Oxopregnene-20-carboxyl-CoA. 3,22-Dioxochol-4-en-24-oyl-CoA + CoA <=> 3-Oxopregnene-20-carboxyl-CoA + Acetyl-CoA (R13471, EC 2.3.1.16). Catalysed by acetyl-CoA acyltransferase: fadA, ECA3079.
  3-[(3aS,4S,5R,7aS)-5-Hydroxy-7a-methyl-1-oxooctahydro-1H-inden-4-yl]-3-oxopropanoyl-CoA <=> (3aS,4S,5R,7aS)-5-Hydroxy-7a-methyl-1-oxooctahydro-1H-indene-4-carboxyl-CoA + Acetyl-CoA. 3-[(3aS,4S,5R,7aS)-5-Hydroxy-7a-methyl-1-oxooctahydro-1H-inden-4-yl]-3-oxopropanoyl-CoA + CoA <=> (3aS,4S,5R,7aS)-5-Hydroxy-7a-methyl-1-oxooctahydro-1H-indene-4-carboxyl-CoA + Acetyl-CoA (R13479, EC 2.3.1.16). Catalysed by acetyl-CoA acyltransferase: fadA, ECA3079.
  9-Carboxy-6-methyl-3,7-dioxononanoyl-CoA <=> 7-Carboxy-4-methyl-5-oxoheptanoyl-CoA. 9-Carboxy-6-methyl-3,7-dioxononanoyl-CoA + CoA <=> 7-Carboxy-4-methyl-5-oxoheptanoyl-CoA + Acetyl-CoA (R13483, EC 2.3.1.16). Catalysed by acetyl-CoA acyltransferase: fadA, ECA3079.
  Guanidine <=> Carboxyguanidine. ATP + Guanidine + HCO3- <=> ADP + Orthophosphate + Carboxyguanidine (R13626, EC 6.3.4.26). Catalysed by urea/guanidine carboxylase: ECA1917, ECA2142.
  Carboxyguanidine <=> Urea-1-carboxylate. Carboxyguanidine + H2O <=> Urea-1-carboxylate + Ammonia (R13628, EC 3.5.1.140). Catalysed by carboxyguanidine deiminase: ECA1915; carboxyguanidine deiminase: ECA1916.

[Other genes on the map]
  kduI1 (ECA2400): 4-deoxy-L-threo-5-hexosulose-uronate ketol-isomerase [K01815; EC 5.3.1.17]
  kduI2 (ECA4125): 4-deoxy-L-threo-5-hexosulose-uronate ketol-isomerase [K01815; EC 5.3.1.17]
  fdx (ECA3232): ferredoxin, 2Fe-2S [K04755]
  kdgF (ECA2399): pectin degradation protein [K26933; EC 4.2.99.25]

The pathway described above: Microbial metabolism in diverse environments - Pectobacterium atrosepticum SCRI1043
KEGG pathway eca01120

[Modules complete in this genome]
  Pentose phosphate pathway (Pentose phosphate cycle) (M00004)
  Pentose phosphate pathway, oxidative phase, glucose-6P => ribulose-5P (M00006)
  Pentose phosphate pathway, non-oxidative phase, fructose-6P => ribose-5P (M00007)
  Entner-Doudoroff pathway, glucose-6P => glyceraldehyde-3P + pyruvate (M00008)
  Assimilatory sulfate reduction, sulfate => H2S (M00176)
  Assimilatory nitrate reduction, nitrate => ammonia (M00531)
  Dissimilatory nitrate reduction, nitrate => ammonia (M00530)
  Galacturonate degradation, bacteria, galacturonate => pyruvate + glyceraldehyde-3P (M00631)
  Phosphate acetyltransferase-acetate kinase pathway, acetyl-CoA => acetate (M00579)
  CAM (Crassulacean acid metabolism), dark (M00168)
  Nitrogen fixation, nitrogen => ammonia (M00175)
